A KEGG organism pathway
Organism: Enterobacter hormaechei subsp. xiangfangensis (Prokaryotes > Bacteria > Enterobacteria > Enterobacter)
Projected from a reference pathway through KEGG orthologs, so not all of it need apply to this organism.

Reactions
- 5-Fluoromuconolactone => 2-Maleylacetate. 5-Fluoromuconolactone + H2O <=> 2-Maleylacetate + Hydrofluoric acid (R08120, EC 3.1.1.45). Catalysed by carboxymethylenebutenolidase: BFV63_01010.
- 4-Fluoromuconolactone => 2-Maleylacetate. 4-Fluoromuconolactone + H2O <=> 2-Maleylacetate + Hydrofluoric acid (R08121, EC 3.1.1.45). Catalysed by carboxymethylenebutenolidase: BFV63_01010.

Name of this pathway: Fluorobenzoate degradation - Enterobacter hormaechei subsp. xiangfangensis
KEGG pathway exf00364
Class: Metabolism > Xenobiotics biodegradation and metabolism
